A KEGG organism pathway
Organism: Burkholderia ambifaria MC40-6 (Prokaryotes > Bacteria > Betaproteobacteria > Burkholderia)
The steps and any description are KEGG's general ones. This genome's genes are matched to them by orthology.

## Genes
  BamMC406_0169: flagellin domain protein [K02406]
  BamMC406_0261: translation elongation factor Tu [K02358]
  BamMC406_0274: translation elongation factor Tu [K02358]
  BamMC406_2263: heat shock protein Hsp90 [K04079]
  BamMC406_2603: glycerol kinase [K00864; EC 2.7.1.30]
  BamMC406_4579: outer membrane efflux protein [K12340]
  BamMC406_5155: outer membrane efflux protein [K12340]
  BamMC406_6770: outer membrane efflux protein [K12340]

## Compounds on the reference map, across all species
Hydrogen peroxide; Calcium cation; Nitric oxide; Superoxide; Hydroxyl radical

The pathway described above: Plant-pathogen interaction - Burkholderia ambifaria MC40-6
KEGG pathway bac04626
Class: Organismal Systems > Environmental adaptation

Plants lack animal-like adaptive immunity mechanisms, and therefore have evolved a specific system with multiple layers against invading pathogens. The primary response includes the perception of pathogens by cell-surface pattern-recognition receptors (PRRs) and is referred to as PAMP-triggered immunity (PTI). Activation of FLS2 and EFR triggers MAPK signaling pathway that activates defense genes for antimictobial compounds. The increase in the cytosolic Ca2+ concentration is also a regulator for production of reactive oxygen species and localized programmed cell death/hypersensitive response. The secondary response is called effector-triggered immunity (ETI). Pathogens can acquire the ability to suppress PTI by directly injecting effector proteins into the plant cell through secretion systems. In addition, pathogens can manipulate plant hormone signaling pathways to evade host immune responses using coronatine toxin. Some plants possess specific intracellular surveillance proteins (R proteins) to monitor the presence of pathogen virulence proteins. This ETI occurs with localized programmed cell death to arrest pathogen growth, resulting in cultivar-specific disease resistance.

## Related pathways
  Bacterial secretion system
